Path2Models BMID000000140939: Alanine, aspartate and glutamate metabolism
Organism: Lactobacillus johnsonii (strain CNCM I-12250 / La1 / NCC 533)
19 reactions and 33 genes.
The model assigns no subsystems; reactions are grouped by the KEGG pathway of their KEGG reaction, so a group may be only a fragment of its pathway. Arrows are two-way because the pipeline did not curate directions.

reaction | equation | compartment | EC | gene rule | PMID
MNXR514_i: N6-(1,2-dicarboxyethyl)AMP AMP-lyase (fumarate-forming) | AMP + fumarate(2-) <=> N(6)-(1,2-dicarboxylatoethyl)-AMP(4-) | intracellular | 4.3.2.2 | LJ0443 or MetaCyc_GJN3_466_MONOMER | -
MNXR54990_i: IMP:L-aspartate ligase (GDP-forming) | H(+) + IMP(2-) + L-aspartate(1-) + GTP <=> 2 H(+) + GDP(2-) + N(6)-(1,2-dicarboxylatoethyl)-AMP(4-) + phosphate | intracellular | 6.3.4.4 | LJ0442 or MetaCyc_GJN3_465_MONOMER | -
MNXR33037_i: hydrogen-carbonate:L-glutamine amido-ligase (ADP-forming, carbamate-phosphorylating) | H2O + 2 ATP + L-glutamine zwitterion + bicarbonate <=> 2 H(+) + carbamoyl phosphate(2-) + 2 ADP + L-glutamate + phosphate | intracellular | 6.3.5.5 | LJ1184 or LJ1185 or LJ1276 or LJ1277 or MetaCyc_GJN3_1048_MONOMER or MetaCyc_GJN3_1049_MONOMER or MetaCyc_GJN3_1140_MONOMER or MetaCyc_GJN3_1141_MONOMER | -
MNXR856_i: carbamoyl-phosphate:L-aspartate carbamoyltransferase | H(+) + N-carbamoyl-L-aspartate(2-) + phosphate <=> carbamoyl phosphate(2-) + L-aspartate(1-) | intracellular | 2.1.3.2 | LJ1279 or MetaCyc_GJN3_1143_MONOMER | -
MNXR844_i: L-aspartate:ammonia ligase (AMP-forming) | H(+) + diphosphate(3-) + AMP + L-asparagine zwitterion <=> NH4(+) + ATP + L-aspartate(1-) | intracellular | 6.3.1.1, 6.3.5.4 | LJ0511 or LJ0135 or LJ1401 or MetaCyc_GJN3_141_MONOMER or MetaCyc_GJN3_1815_MONOMER | -
MNXR33036_i: L-aspartate:L-glutamine amido-ligase (AMP-forming) | H2O + ATP + L-glutamine zwitterion + L-aspartate(1-) <=> H(+) + diphosphate(3-) + AMP + L-asparagine zwitterion + L-glutamate | intracellular | 6.3.5.4 | LJ0135 or LJ0511 or LJ1401 or MetaCyc_GJN3_141_MONOMER | -
MNXR842_i: L-Asparagine amidohydrolase | NH4(+) + L-aspartate(1-) <=> L-asparagine zwitterion + H2O | intracellular | 3.5.1.1, 3.5.1.38, 3.5.5.4 | LJ1401 or LJ0135 or LJ0511 or MetaCyc_GJN3_1210_MONOMER | -
MNXR32767_i: L-Glutamate:ammonia ligase (ADP-forming) | H(+) + L-glutamine zwitterion + ADP + phosphate <=> NH4(+) + ATP + L-glutamate | intracellular | 6.3.1.2 | LJ1614 or LJ0713 or MetaCyc_GJN3_1430_MONOMER | -
MNXR32746_i: L-Glutamine amidohydrolase | H2O + L-glutamine zwitterion <=> NH4(+) + L-glutamate | intracellular | 1.4.1.13, 1.4.7.1, 3.5.1.2, 3.5.1.38, 4.3.3.6, 6.3.5.4, 6.3.5.5 | LJ0713 or LJ1614 or MetaCyc_GJN3_141_MONOMER or MetaCyc_GJN3_570_MONOMER or MetaCyc_GJN3_1048_MONOMER or MetaCyc_GJN3_1049_MONOMER or MetaCyc_GJN3_1140_MONOMER or MetaCyc_GJN3_1141_MONOMER | -
MNXR37162_i: L-glutamine:D-fructose-6-phosphate isomerase (deaminating) | L-glutamine zwitterion + beta-D-fructofuranose 6-phosphate(2-) <=> 2-ammonio-2-deoxy-D-glucopyranose 6-phosphate(1-) + L-glutamate | intracellular | 2.6.1.16 | LJ1581 or LJ0093 or LJ1823 or MetaCyc_GJN3_1396_MONOMER | -
MNXR31608_i: L-glutamate:NAD+ oxidoreductase (transaminating) | H(+) + NADH(2-) + 2-oxoglutarate + L-glutamine zwitterion <=> NAD(+) + 2 L-glutamate | intracellular | 1.4.1.14 | LJ0135 | -
MNXR31609_i: L-Glutamate:NADP+ oxidoreductase (transaminating) | H(+) + 2-oxoglutarate + L-glutamine zwitterion + NADPH <=> NADP(+) + 2 L-glutamate | intracellular | 1.4.1.13 | LJ0135 | -
MNXR30569_i: 4-aminobutanoate:2-oxoglutarate aminotransferase | 4-oxobutanoate + L-glutamate <=> 4-aminobutanoate + 2-oxoglutarate | intracellular | 2.6.1.19 | - | -
MNXR32641_i: L-Aspartate:2-oxoglutarate aminotransferase | oxaloacetate + L-glutamate <=> 2-oxoglutarate + L-aspartate(1-) | intracellular | 2.6.1.1 | MetaCyc_GJN3_1199_MONOMER | -
MNXR6487_i: aspartate racemase | D-aspartate(1-) <=> L-aspartate(1-) | intracellular | 5.1.1.13 | LJ0566 or MetaCyc_GJN3_1760_MONOMER | -
MNXR783_i: L-Citrulline:L-aspartate ligase (AMP-forming) | H(+) + diphosphate(3-) + AMP + (N(omega)-L-arginino)succinate(1-) <=> L-citrulline zwitterion + ATP + L-aspartate(1-) | intracellular | 6.3.4.5 | - | -
MNXR4910_i: Succinate-semialdehyde:NADP+ oxidoreductase | 2 H(+) + succinate(2-) + NADPH <=> 4-oxobutanoate + H2O + NADP(+) | intracellular | 1.2.1.16, 1.2.1.79 | LJ0671 or MetaCyc_GJN3_1655_MONOMER | -
MNXR4909_i: Succinate-semialdehyde:NAD+ oxidoreductase | 2 H(+) + NADH(2-) + succinate(2-) <=> 4-oxobutanoate + H2O + NAD(+) | intracellular | 1.2.1.16, 1.2.1.24 | LJ0671 | -
MNXR782_i: 2-(Nomega-L-arginino)succinate arginine-lyase (fumarate-forming) | L-argininium(1+) + fumarate(2-) <=> (N(omega)-L-arginino)succinate(1-) | intracellular | 4.3.2.1 | - | -

Genes: LJ0443, MetaCyc_GJN3_466_MONOMER, LJ0442, MetaCyc_GJN3_465_MONOMER, LJ1184, LJ1185, LJ1276, LJ1277, MetaCyc_GJN3_1048_MONOMER, MetaCyc_GJN3_1049_MONOMER, MetaCyc_GJN3_1140_MONOMER, MetaCyc_GJN3_1141_MONOMER, LJ1279, MetaCyc_GJN3_1143_MONOMER, LJ0511, LJ0135, LJ1401, MetaCyc_GJN3_141_MONOMER, MetaCyc_GJN3_1815_MONOMER, MetaCyc_GJN3_1210_MONOMER, LJ0566, MetaCyc_GJN3_1760_MONOMER, LJ0671, MetaCyc_GJN3_1655_MONOMER, LJ1614, LJ0713, MetaCyc_GJN3_1430_MONOMER, MetaCyc_GJN3_570_MONOMER, LJ1581, LJ0093, LJ1823, MetaCyc_GJN3_1396_MONOMER, MetaCyc_GJN3_1199_MONOMER